Organism: Bos taurus
Category: Metabolite Pathway / Metabolic
Propagated by homology from SMP0033984

Description:
A triglyceride (TG, triacylglycerol, TAG, or triacylglyceride) is an ester derived from glycerol and three fatty acids. Triglycerides are the main constituents of body fat in humans and other animals, as well as vegetable fat. They are also present in the blood to enable the bidirectional transference of adipose fat and blood glucose from the liver, and are a major component of human skin oils. (Wikipedia) De novo biosynthesis of triglycerides is also known as the phosphatidic acid pathway, and it is mainly associated with the liver and adipose tissue. All membrane-localized enzymes are coloured dark green in the image. First, dihydroxyacetone phosphate (or glycerone phosphate) from glycolysis is used by the cytosolic enzyme glycerol-3-phosphate dehydrogenase [NAD(+)] to synthesize sn-glycerol 3-phosphate. Second, the mitochondrial outer membrane enzyme glycerol-3-phosphate acyltransferase esterifies an acyl-group to the sn-1 position of sn-glycerol 3-phosphate to form 1-acyl-sn-glycerol 3-phosphate (lysophosphatidic acid or LPA). The next three steps are localized to the endoplasmic reticulum membrane. The enzyme 1-acyl-sn-glycerol-3-phosphate acyltransferase converts LPA into phosphatidic acid (1,2-diacyl-sn-glycerol 3-phosphate) by esterifying an acyl-group to the sn-2 position of the glycerol backbone. Next, magnesium-dependent phosphatidate phosphatase catalyzes the conversion of phosphatidic acid into diacylglycerol. Last, the enzyme diacylglycerol O-acyltransferase synthesizes triacylglycerol from diacylglycerol and a fatty acyl-CoA.

Reactions among these elements:
1. Dihydroxyacetone phosphate + NADH => Glycerol 3-phosphate + NAD; catalysed by Glycerol-3-phosphate dehydrogenase [NAD(+)], cytoplasmic (GPD1)
2. Eicosanoyl-CoA + Glycerol 3-phosphate => Coenzyme A + LysoPA(20:0/0:0); catalysed by Glycerol-3-phosphate acyltransferase (GNPAT)
3. LysoPA(20:0/0:0) + Anteisoheptadecanoyl-CoA => Coenzyme A + PA(20:0/a-17:0); catalysed by 1-Acyl-sn-glycerol-3-phosphate acyltransferase (AGPAT1)
4. PA(20:0/a-17:0) + Water => DG(20:0/a-17:0/0:0) + Phosphate; catalysed by Phosphatidate phosphatase
5. DG(20:0/a-17:0/0:0) + Lauroyl-CoA => TG(20:0/a-17:0/12:0) + Coenzyme A; catalysed by Diacylglycerol O-acyltransferase

Proteins:
Glycerol-3-phosphate dehydrogenase [NAD(+)], cytoplasmic (GPD1, Q5EA88)

Metabolites:
Anteisoheptadecanoyl-CoA; Coenzyme A; DG(20:0/a-17:0/0:0); Dihydroxyacetone phosphate; Eicosanoyl-CoA; Glycerol 3-phosphate; Hydrogen Ion; Lauroyl-CoA; LysoPA(20:0/0:0); NAD; NADH; PA(20:0/a-17:0); Phosphate; TG(20:0/a-17:0/12:0); Water

References:
PMID 16305752, PMID 16276094, PMID 11860120, PMID 19393038, PMID 11827942, PMID 12077321

Pathway: De Novo Triacylglycerol Biosynthesis TG(20:0/a-17:0/12:0) (SMP0159782)